Mannan Metabolism in an organism or community that the file does not name
Subsystem of lane122s000524_shovill (franciscozorrilla/soil_auxo), a genome-scale metabolic model of an organism or community that the file does not name. It holds 4 reactions and 1 gene.
The model file names no subsystems; reactions are grouped by the subsystem or pathway that their identifiers have in BiGG, VMH, KEGG or MetaCyc, so a group may be only a fragment of its pathway.

reaction | equation | compartment | EC | gene rule | PMID
Hydrolysis of galactomannan | Galactomannan(n=4 repeat units mannose, alpha-1,4 man) + 3 H2O -> D-Galactose + 3 D-Mannose | cytosol | - | contig00006_103 | -
Hydrolysis of galactomannan | Galactomannan(n=6 repeat units mannose, alpha-1,4 man) + 5 H2O -> 2 D-Galactose + 4 D-Mannose | cytosol | - | contig00006_103 | -
Hydrolysis of glucomannan | Glucomannan (n=4 repeat units, glc beta-1,4 man) + 3 H2O -> D-Glucose + 3 D-Mannose | cytosol | - | contig00006_103 | -
Hydrolysis of glucomannan | Glucomannan (n=6 repeat units, glc beta-1,4 man) + 5 H2O -> 2 D-Glucose + 4 D-Mannose | cytosol | - | contig00006_103 | -